Glycerophospholipid metabolism in Citrobacter sp L17 (part 1 of 2)
Subsystem of AGORA2 Citrobacter sp L17, a genome-scale metabolic model of Citrobacter sp L17, version 2.01. It holds 191 reactions and 29 genes.

1. 1,3-propanediol dehydrogenase, reversible, EC 1.1.1.202
   3-Hydroxypropanal + H+ + NADH ⇌ Propane-1,3-diol + NAD+  (cytosol)
   Genes: B397_RS07305

2. 14-methyl-hexa-decanoyl-ACP[acyl-carrier-protein] transferase, EC 2.3.1.180
   14-methyl-hexa-decanoyl-ACP + CoA ⇌ acyl carrier protein + fa12coa,Anteiso-C17:0 CoA Anteisoheptadecanoyl-CoA  (cytosol)
   Genes: B397_RS22990

3. 2-methylbutanoyl-CoA[acyl-carrier-protein] transferase, EC 2.3.1.180
   2-methylbutanoyl-CoA(4-) + acyl carrier protein ⇌ 2-methylbutanoyl-ACP,2-methylbutyryl-ACP + CoA  (cytosol)
   Genes: B397_RS22990

4. 12-methyl-tetra-decanoyl-ACP[acyl-carrier-protein] transferase, EC 2.3.1.180
   12-methyl-tetra-decanoyl-ACP + CoA ⇌ acyl carrier protein + fa4coa,Anteiso-C15:0 CoA Anteisopentadecanoyl-CoA  (cytosol)
   Genes: B397_RS22990

5. 2-methylpropionyl-CoA[acyl-carrier-protein] transferase, EC 2.3.1.180
   acyl carrier protein + isobutyryl-CoA(4-) ⇌ 2-methylpropionyl-ACP,isobutyryl-ACP + CoA  (cytosol)
   Genes: B397_RS22990

6. 14-methyl-pentadecanoyl-ACP[acyl-carrier-protein] transferase, EC 2.3.1.180
   14-methyl-pentadecanoyl-ACP + CoA ⇌ acyl carrier protein + fa6coa,Iso-C16:0 CoA Isohexadecanoyl-CoA  (cytosol)
   Genes: B397_RS22990

7. 15-methyl-hexa-decanoyl-ACP[acyl-carrier-protein] transferase, EC 2.3.1.180
   15-methyl-hexa-decanoyl-ACP + CoA ⇌ acyl carrier protein + fa11coa, Iso-C17:0 CoA Isoheptadecanoyl-CoA  (cytosol)
   Genes: B397_RS22990

8. 13-methyl-tetra-decanoyl-ACP[acyl-carrier-protein] transferase, EC 2.3.1.180
   13-methyl-tetra-decanoyl-ACP + CoA ⇌ acyl carrier protein + fa3coa,Iso-C15:0 CoA Isopentadecanoyl-CoA  (cytosol)
   Genes: B397_RS22990

9. 12-methyl-tridecanoyl-ACP[acyl-carrier-protein] transferase, EC 2.3.1.180
   12-methyl-tridecanoyl-ACP + CoA ⇌ acyl carrier protein + fa1coa,Iso-C14:0 CoA Isotetradecanoyl-CoA  (cytosol)
   Genes: B397_RS22990

10. 3-methylbutanoyl-CoA[acyl-carrier-protein] transferase, EC 2.3.1.180
   acyl carrier protein + Isovaleryl-CoA ⇌ 3-methylbutanoyl-ACP,isovaleryl-ACP + CoA  (cytosol)
   Genes: B397_RS22990

11. hexadecanoyl-ACP[acyl-carrier-protein] transferase, EC 2.3.1.180
   CoA + Palmitoyl-ACP (n-C16:0ACP) ⇌ acyl carrier protein + Palmitoyl-CoA (n-C16:0CoA)  (cytosol)
   Genes: B397_RS22990

12. stearyl-ACP[acyl-carrier-protein] transferase, EC 2.3.1.180
   CoA + Octadecanoyl-ACP (n-C18:0ACP) ⇌ acyl carrier protein + Stearoyl-CoA (n-C18:0CoA)  (cytosol)
   Genes: B397_RS22990

13. tetradecanoyl-ACP[acyl-carrier-protein] transferase, EC 2.3.1.180
   CoA + Myristoyl-ACP (n-C14:0ACP) ⇌ acyl carrier protein + Tetradecanoyl-CoA (n-C14:0CoA)  (cytosol)
   Genes: B397_RS22990

14. myristoyl-1-acylglycerol-3-phosphate O-acyltransferase, EC 2.3.1.51
   1-tetradecanoyl-sn-glycerol 3-phosphate + Tetradecanoyl-CoA (n-C14:0CoA) → CoA + 1,2-ditetradecanoyl-sn-glycerol 3-phosphate  (cytosol)
   Genes: B397_RS07615

15. CDP-diacylglycerol synthetase (n-C14:0), EC 2.7.7.41
   CTP + H+ + 1,2-ditetradecanoyl-sn-glycerol 3-phosphate → CDP-1,2-ditetradecanoylglycerol + Diphosphate  (cytosol)
   Genes: B397_RS19870

16. CDP-Diacylglycerol pyrophostatase (n-C14:0), EC 3.6.1.26
   CDP-1,2-ditetradecanoylglycerol + H2O → CMP + 2 H+ + 1,2-ditetradecanoyl-sn-glycerol 3-phosphate  (cytosol)
   Genes: B397_RS12600

17. Phosphatidylglycerol synthase (n-C14:0), EC 2.7.8.5
   CDP-1,2-ditetradecanoylglycerol + Glycerol 3-phosphate → CMP + H+ + Phosphatidylglycerophosphate (ditetradecanoyl, n-C14:0)  (cytosol)
   Genes: B397_RS12320

18. phosphatidylglycerol phosphate phosphatase (n-C14:0), EC 3.1.3.27
   H2O + Phosphatidylglycerophosphate (ditetradecanoyl, n-C14:0) → Phosphatidylglycerol (ditetradecanoyl, n-C14:0) + phosphate  (cytosol)
   Genes: B397_RS14115 or B397_RS17675

19. myristoyl-cardiolipin synthase, EC 2.7.8.-
   2 Phosphatidylglycerol (ditetradecanoyl, n-C14:0) ⇌ cardiolipin (tetratetradecanoyl, n-C14:0) + Glycerol  (cytosol)
   Genes: B397_RS17260 or B397_RS21705

20. palmitoyl-cardiolipin synthase, EC 2.7.8.-
   2 Phosphatidylglycerol (dihexadecanoyl, n-C16:0) ⇌ cardiolipin (tetrahexadecanoyl, n-C16:0) + Glycerol  (cytosol)
   Genes: B397_RS17260 or B397_RS21705

21. stearoyl-cardiolipin synthase, EC 2.7.8.-
   2 Phosphatidylglycerol (dioctadecanoyl, n-C18:0) ⇌ cardiolipin (tetraoctadecanoyl, n-C18:0) + Glycerol  (cytosol)
   Genes: B397_RS17260 or B397_RS21705

22. anteisopentadecanoyl-cardiolipin synthase, EC 2.7.8.-
   2 Phosphatidylglycerol (12-methyl-tetradecanoyl, anteiso-C15) ⇌ cardiolipin (12-methyl-tetradecanoyl, anteiso-C15) + Glycerol  (cytosol)
   Genes: B397_RS17260 or B397_RS21705

23. anteisoheptadecanoyl-cardiolipin synthase, EC 2.7.8.-
   2 Phosphatidylglycerol (14-methyl-hexadecanoyl, anteiso-C17) ⇌ cardiolipin (14-methyl-hexadecanoyl, anteiso-C17) + Glycerol  (cytosol)
   Genes: B397_RS21705 or B397_RS17260

24. isotetradecanoyl-cardiolipin synthase, EC 2.7.8.-
   2 Phosphatidylglycerol (12-methyltridecanoyl, iso-C14) ⇌ cardiolipin (12-methyl-tridecanoyl, iso-C14) + Glycerol  (cytosol)
   Genes: B397_RS21705 or B397_RS17260

25. isopentadecanoyl-cardiolipin synthase, EC 2.7.8.-
   2 Phosphatidylglycerol (13-methyltetradecanoyl, iso-C15) ⇌ cardiolipin (13-methyl-tetradecanoyl, iso-C15) + Glycerol  (cytosol)
   Genes: B397_RS17260 or B397_RS21705

26. isohexadecanoyl-cardiolipin synthase, EC 2.7.8.-
   2 Phosphatidylglycerol (14-methylpentadecanoyl, iso-C16) ⇌ cardiolipin (14-methyl-pentadecanoyl, iso-C16) + Glycerol  (cytosol)
   Genes: B397_RS21705 or B397_RS17260

27. isoheptadecanoyl-cardiolipin synthase, EC 2.7.8.-
   2 Phosphatidylglycerol (15-methyl-hexadecanoyl, iso-C17) ⇌ cardiolipin (15-methyl-hexadecanoyl, iso-C17) + Glycerol  (cytosol)
   Genes: B397_RS21705 or B397_RS17260

28. Glycerol dehydrogenase, EC 1.1.1.6
   Glycerol + NAD+ → glycerone + H+ + NADH  (cytosol)
   Genes: B397_RS07285 or B397_RS20780 or B397_RS26045

29. dihydroxyacetone kinase, EC 2.7.1.29
   ATP + glycerone → ADP + Dihydroxyacetone phosphate + H+  (cytosol)
   Genes: B397_RS07280

30. Alkaline Phosphatase, EC 3.1.3.1
   Dihydroxyacetone phosphate + H2O → glycerone + phosphate  (cytosol)
   Genes: B397_RS13920

31. Glycerol-3-Phosphate Dehydrogenase (NAD), EC 1.1.1.94
   Glycerol 3-phosphate + NAD+ ⇌ Dihydroxyacetone phosphate + H+ + NADH  (cytosol)
   Genes: B397_RS05785

32. Glycerol Kinase, EC 2.7.1.30
   ATP + Glycerol → ADP + Glycerol 3-phosphate + H+  (cytosol)
   Genes: B397_RS12560

33. glycerol-3-phosphate acyltransferase (C12:0), EC 2.3.1.15
   Dodecanoyl-ACP (n-C12:0ACP) + Glycerol 3-phosphate → 1-acyl-sn-glycerol 3-phosphate(2-) + acyl carrier protein  (cytosol)
   Genes: B397_RS11270 or (B397_RS07435 and B397_RS22980)

34. 1-tetradecanoyl-sn-glycerol 3-phosphate O-acyltransferase (n-C12:0), EC 2.3.1.51
   1-acyl-sn-glycerol 3-phosphate(2-) + Dodecanoyl-ACP (n-C12:0ACP) → acyl carrier protein + 1,2-didodecanoyl-sn-glycerol 3-phosphate  (cytosol)
   Genes: B397_RS07615

35. CDP-diacylglycerol synthetase (n-C12:0), EC 2.7.7.41
   CTP + H+ + 1,2-didodecanoyl-sn-glycerol 3-phosphate → CDP-1,2-didodecanoylglycerol + Diphosphate  (cytosol)
   Genes: B397_RS19870

36. CDP-Diacylglycerol pyrophostatase (n-C12:0), EC 3.6.1.26
   CDP-1,2-didodecanoylglycerol + H2O → CMP + 2 H+ + 1,2-didodecanoyl-sn-glycerol 3-phosphate  (cytosol)
   Genes: B397_RS12600

37. Phosphatidylglycerol synthase (n-C12:0), EC 2.7.8.5
   CDP-1,2-didodecanoylglycerol + Glycerol 3-phosphate → CMP + H+ + Phosphatidylglycerophosphate (didodecanoyl, n-C12:0)  (cytosol)
   Genes: B397_RS12320

38. phosphatidylglycerol phosphate phosphatase (n-C14:0), EC 3.1.3.27
   H2O + Phosphatidylglycerophosphate (didodecanoyl, n-C12:0) → Phosphatidylglycerol (didodecanoyl, n-C12:0) + phosphate  (cytosol)
   Genes: B397_RS14115 or B397_RS17675

39. Phosphatidylserine syntase (n-C12:0), EC 2.7.8.8
   CDP-1,2-didodecanoylglycerol + L-serine → CMP + H+ + phosphatidylserine (didodecanoyl, n-C12:0)  (cytosol)
   Genes: B397_RS09430

40. Phosphatidylserine decarboxylase (n-C12:0), EC 4.1.1.65
   H+ + phosphatidylserine (didodecanoyl, n-C12:0) → CO2 + phosphatidylethanolamine (didodecanoyl, n-C12:0)  (cytosol)
   Genes: B397_RS01745

41. Lysophospholipase L1 (2-acylglycerophosphotidate, n-C12:0), EC 3.1.1.5
   1-acyl-sn-glycerol 3-phosphate(2-) + H2O → laurate + Glycerol 3-phosphate + H+  (cytosol)
   Genes: B397_RS13055

42. glycerol-3-phosphate acyltransferase (C14:0), EC 2.3.1.15
   Glycerol 3-phosphate + Myristoyl-ACP (n-C14:0ACP) → 1-tetradecanoyl-sn-glycerol 3-phosphate + acyl carrier protein  (cytosol)
   Genes: B397_RS11270 or (B397_RS22980 and B397_RS07435)

43. 1-tetradecanoyl-sn-glycerol 3-phosphate O-acyltransferase (n-C14:0), EC 2.3.1.51
   1-tetradecanoyl-sn-glycerol 3-phosphate + Myristoyl-ACP (n-C14:0ACP) → acyl carrier protein + 1,2-ditetradecanoyl-sn-glycerol 3-phosphate  (cytosol)
   Genes: B397_RS07615

44. Lysophospholipase L1 (2-acylglycerophosphotidate, n-C14:0), EC 3.1.1.5
   1-tetradecanoyl-sn-glycerol 3-phosphate + H2O → Glycerol 3-phosphate + H+ + tetradecanoate (n-C14:0)  (cytosol)
   Genes: B397_RS13055

45. glycerol-3-phosphate acyltransferase (C14:1), EC 2.3.1.15
   Glycerol 3-phosphate + cis-tetradec-7-enoyl-[acyl-carrier protein] (n-C14:1) → 1-tetradec-7-enoyl-sn-glycerol 3-phosphate + acyl carrier protein  (cytosol)
   Genes: B397_RS11270 or (B397_RS07435 and B397_RS22980)

46. 1-tetradec-7-enoyl-sn-glycerol 3-phosphate O-acyltransferase (n-C14:1), EC 2.3.1.51
   1-tetradec-7-enoyl-sn-glycerol 3-phosphate + cis-tetradec-7-enoyl-[acyl-carrier protein] (n-C14:1) → acyl carrier protein + 1,2-ditetradec-7-enoyl-sn-glycerol 3-phosphate  (cytosol)
   Genes: B397_RS07615

47. CDP-diacylglycerol synthetase (n-C14:1), EC 2.7.7.41
   CTP + H+ + 1,2-ditetradec-7-enoyl-sn-glycerol 3-phosphate → CDP-1,2-ditetradec-7-enoylglycerol + Diphosphate  (cytosol)
   Genes: B397_RS19870

48. CDP-Diacylglycerol pyrophostatase (n-C14:1), EC 3.6.1.26
   CDP-1,2-ditetradec-7-enoylglycerol + H2O → CMP + 2 H+ + 1,2-ditetradec-7-enoyl-sn-glycerol 3-phosphate  (cytosol)
   Genes: B397_RS12600

49. Phosphatidylglycerol synthase (n-C14:1), EC 2.7.8.5
   CDP-1,2-ditetradec-7-enoylglycerol + Glycerol 3-phosphate → CMP + H+ + Phosphatidylglycerophosphate (ditetradec-7-enoyl, n-C14:1)  (cytosol)
   Genes: B397_RS12320

50. phosphatidylglycerol phosphate phosphatase (n-C14:1), EC 3.1.3.27
   H2O + Phosphatidylglycerophosphate (ditetradec-7-enoyl, n-C14:1) → Phosphatidylglycerol (ditetradec-7-enoyl, n-C14:1) + phosphate  (cytosol)
   Genes: B397_RS14115 or B397_RS17675

51. Phosphatidylserine syntase (n-C14:1), EC 2.7.8.8
   CDP-1,2-ditetradec-7-enoylglycerol + L-serine → CMP + H+ + phosphatidylserine (ditetradec-7-enoyl, n-C14:1)  (cytosol)
   Genes: B397_RS09430

52. Phosphatidylserine decarboxylase (n-C14:1), EC 4.1.1.65
   H+ + phosphatidylserine (ditetradec-7-enoyl, n-C14:1) → CO2 + phosphatidylethanolamine (ditetradec-7-enoyl, n-C14:1)  (cytosol)
   Genes: B397_RS01745

53. Lysophospholipase L1 (2-acylglycerophosphotidate, n-C14:1), EC 3.1.1.5
   1-tetradec-7-enoyl-sn-glycerol 3-phosphate + H2O → Glycerol 3-phosphate + H+ + tetradecenoate (n-C14:1)  (cytosol)
   Genes: B397_RS13055

54. glycerol-3-phosphate acyltransferase (C16:0), EC 2.3.1.15
   Glycerol 3-phosphate + Palmitoyl-ACP (n-C16:0ACP) → 1-hexadecanoyl-sn-glycerol 3-phosphate + acyl carrier protein  (cytosol)
   Genes: B397_RS11270 or (B397_RS07435 and B397_RS22980)

55. palmitoyl-1-acylglycerol-3-phosphate O-acyltransferase, EC 2.3.1.51
   1-hexadecanoyl-sn-glycerol 3-phosphate + Palmitoyl-CoA (n-C16:0CoA) → CoA + 1,2-dihexadecanoyl-sn-glycerol 3-phosphate  (cytosol)
   Genes: B397_RS07615

56. CDP-diacylglycerol synthetase (n-C16:0), EC 2.7.7.41
   CTP + H+ + 1,2-dihexadecanoyl-sn-glycerol 3-phosphate → CDP-1,2-dihexadecanoylglycerol + Diphosphate  (cytosol)
   Genes: B397_RS19870

57. CDP-Diacylglycerol pyrophostatase (n-C16:0), EC 3.6.1.26
   CDP-1,2-dihexadecanoylglycerol + H2O → CMP + 2 H+ + 1,2-dihexadecanoyl-sn-glycerol 3-phosphate  (cytosol)
   Genes: B397_RS12600

58. Phosphatidylglycerol synthase (n-C16:0), EC 2.7.8.5
   CDP-1,2-dihexadecanoylglycerol + Glycerol 3-phosphate → CMP + H+ + Phosphatidylglycerophosphate (dihexadecanoyl, n-C16:0)  (cytosol)
   Genes: B397_RS12320

59. phosphatidylglycerol phosphate phosphatase (n-C16:0), EC 3.1.3.27
   H2O + Phosphatidylglycerophosphate (dihexadecanoyl, n-C16:0) → Phosphatidylglycerol (dihexadecanoyl, n-C16:0) + phosphate  (cytosol)
   Genes: B397_RS14115 or B397_RS17675

60. Phosphatidylserine syntase (n-C16:0), EC 2.7.8.8
   CDP-1,2-dihexadecanoylglycerol + L-serine → CMP + H+ + phosphatidylserine (dihexadecanoyl, n-C16:0)  (cytosol)
   Genes: B397_RS09430

61. Phosphatidylserine decarboxylase (n-C16:0), EC 4.1.1.65
   H+ + phosphatidylserine (dihexadecanoyl, n-C16:0) → CO2 + phosphatidylethanolamine (dihexadecanoyl, n-C16:0)  (cytosol)
   Genes: B397_RS01745

62. 1-hexadecanoyl-sn-glycerol 3-phosphate O-acyltransferase (n-C16:0), EC 2.3.1.51
   1-hexadecanoyl-sn-glycerol 3-phosphate + Palmitoyl-ACP (n-C16:0ACP) → acyl carrier protein + 1,2-dihexadecanoyl-sn-glycerol 3-phosphate  (cytosol)
   Genes: B397_RS07615

63. Lysophospholipase L1 (2-acylglycerophosphotidate, n-C16:0), EC 3.1.1.5
   1-hexadecanoyl-sn-glycerol 3-phosphate + H2O → Glycerol 3-phosphate + H+ + Hexadecanoate (n-C16:0)  (cytosol)
   Genes: B397_RS13055

64. glycerol-3-phosphate acyltransferase (C16:1), EC 2.3.1.15
   Glycerol 3-phosphate + cis-hexadec-9-enoyl-[acyl-carrier protein] (n-C16:1) → 1-hexadec-9-enoyl-sn-glycerol 3-phosphate + acyl carrier protein  (cytosol)
   Genes: B397_RS11270 or (B397_RS22980 and B397_RS07435)

65. 1-hexadec-7-enoyl-sn-glycerol 3-phosphate O-acyltransferase (n-C16:1), EC 2.3.1.51
   1-hexadec-9-enoyl-sn-glycerol 3-phosphate + cis-hexadec-9-enoyl-[acyl-carrier protein] (n-C16:1) → acyl carrier protein + 1,2-dihexadec-9-enoyl-sn-glycerol 3-phosphate  (cytosol)
   Genes: B397_RS07615

66. CDP-diacylglycerol synthetase (n-C16:1), EC 2.7.7.41
   CTP + H+ + 1,2-dihexadec-9-enoyl-sn-glycerol 3-phosphate → CDP-1,2-dihexadec-9-enoylglycerol + Diphosphate  (cytosol)
   Genes: B397_RS19870

67. CDP-Diacylglycerol pyrophostatase (n-C16:1), EC 3.6.1.26
   CDP-1,2-dihexadec-9-enoylglycerol + H2O → CMP + 2 H+ + 1,2-dihexadec-9-enoyl-sn-glycerol 3-phosphate  (cytosol)
   Genes: B397_RS12600

68. Phosphatidylglycerol synthase (n-C16:1), EC 2.7.8.5
   CDP-1,2-dihexadec-9-enoylglycerol + Glycerol 3-phosphate → CMP + H+ + Phosphatidylglycerophosphate (dihexadec-9-enoyl, n-C16:1)  (cytosol)
   Genes: B397_RS12320

69. phosphatidylglycerol phosphate phosphatase (n-C16:1), EC 3.1.3.27
   H2O + Phosphatidylglycerophosphate (dihexadec-9-enoyl, n-C16:1) → Phosphatidylglycerol (dihexadec-9-enoyl, n-C16:1) + phosphate  (cytosol)
   Genes: B397_RS14115 or B397_RS17675

70. Phosphatidylserine syntase (n-C16:1), EC 2.7.8.8
   CDP-1,2-dihexadec-9-enoylglycerol + L-serine → CMP + H+ + phosphatidylserine (dihexadec-9-enoyl, n-C16:1)  (cytosol)
   Genes: B397_RS09430

71. Phosphatidylserine decarboxylase (n-C16:1), EC 4.1.1.65
   H+ + phosphatidylserine (dihexadec-9-enoyl, n-C16:1) → CO2 + phosphatidylethanolamine (dihexadec-9enoyl, n-C16:1)  (cytosol)
   Genes: B397_RS01745

72. Lysophospholipase L1 (2-acylglycerophosphotidate, n-C16:1), EC 3.1.1.5
   1-hexadec-9-enoyl-sn-glycerol 3-phosphate + H2O → Glycerol 3-phosphate + H+ + Hexadecenoate (n-C16:1)  (cytosol)
   Genes: B397_RS13055

73. glycerol-3-phosphate acyltransferase (C18:0), EC 2.3.1.15
   Glycerol 3-phosphate + Octadecanoyl-ACP (n-C18:0ACP) → 1-octadecanoyl-sn-glycerol 3-phosphate + acyl carrier protein  (cytosol)
   Genes: B397_RS11270 or (B397_RS22980 and B397_RS07435)

74. stearoyl-1-acylglycerol-3-phosphate O-acyltransferase, EC 2.3.1.51
   1-octadecanoyl-sn-glycerol 3-phosphate + Stearoyl-CoA (n-C18:0CoA) → CoA + 1,2-dioctadecanoyl-sn-glycerol 3-phosphate  (cytosol)
   Genes: B397_RS07615

75. CDP-diacylglycerol synthetase (n-C18:0), EC 2.7.7.41
   CTP + H+ + 1,2-dioctadecanoyl-sn-glycerol 3-phosphate → CDP-1,2-dioctadecanoylglycerol + Diphosphate  (cytosol)
   Genes: B397_RS19870

76. CDP-Diacylglycerol pyrophostatase (n-C18:0), EC 3.6.1.26
   CDP-1,2-dioctadecanoylglycerol + H2O → CMP + 2 H+ + 1,2-dioctadecanoyl-sn-glycerol 3-phosphate  (cytosol)
   Genes: B397_RS12600

77. Phosphatidylglycerol synthase (n-C18:0), EC 2.7.8.5
   CDP-1,2-dioctadecanoylglycerol + Glycerol 3-phosphate → CMP + H+ + Phosphatidylglycerophosphate (dioctadecanoyl, n-C18:0)  (cytosol)
   Genes: B397_RS12320

78. phosphatidylglycerol phosphate phosphatase (n-C18:0), EC 3.1.3.27
   H2O + Phosphatidylglycerophosphate (dioctadecanoyl, n-C18:0) → Phosphatidylglycerol (dioctadecanoyl, n-C18:0) + phosphate  (cytosol)
   Genes: B397_RS14115 or B397_RS17675

79. Phosphatidylserine syntase (n-C18:0), EC 2.7.8.8
   CDP-1,2-dioctadecanoylglycerol + L-serine → CMP + H+ + phosphatidylserine (dioctadecanoyl, n-C18:0)  (cytosol)
   Genes: B397_RS09430

80. Phosphatidylserine decarboxylase (n-C18:0), EC 4.1.1.65
   H+ + phosphatidylserine (dioctadecanoyl, n-C18:0) → CO2 + phosphatidylethanolamine (dioctadecanoyl, n-C18:0)  (cytosol)
   Genes: B397_RS01745

81. 1-octadecanoyl-sn-glycerol 3-phosphate O-acyltransferase (n-C18:0), EC 2.3.1.51
   1-octadecanoyl-sn-glycerol 3-phosphate + Octadecanoyl-ACP (n-C18:0ACP) → acyl carrier protein + 1,2-dioctadecanoyl-sn-glycerol 3-phosphate  (cytosol)
   Genes: B397_RS07615

82. Lysophospholipase L1 (2-acylglycerophosphotidate, n-C18:0), EC 3.1.1.5
   1-octadecanoyl-sn-glycerol 3-phosphate + H2O → Glycerol 3-phosphate + H+ + octadecanoate (n-C18:0)  (cytosol)
   Genes: B397_RS13055

83. glycerol-3-phosphate acyltransferase (C18:1), EC 2.3.1.15
   Glycerol 3-phosphate + cis-octadec-11-enoyl-[acyl-carrier protein] (n-C18:1) → 1-octadec-11-enoyl-sn-glycerol 3-phosphate + acyl carrier protein  (cytosol)
   Genes: B397_RS11270 or (B397_RS07435 and B397_RS22980)

84. 1-octadec-7-enoyl-sn-glycerol 3-phosphate O-acyltransferase (n-C18:1), EC 2.3.1.51
   1-octadec-11-enoyl-sn-glycerol 3-phosphate + cis-octadec-11-enoyl-[acyl-carrier protein] (n-C18:1) → acyl carrier protein + 1,2-dioctadec-11-enoyl-sn-glycerol 3-phosphate  (cytosol)
   Genes: B397_RS07615

85. CDP-diacylglycerol synthetase (n-C18:1), EC 2.7.7.41
   CTP + H+ + 1,2-dioctadec-11-enoyl-sn-glycerol 3-phosphate → CDP-1,2-dioctadec-11-enoylglycerol + Diphosphate  (cytosol)
   Genes: B397_RS19870

86. CDP-Diacylglycerol pyrophostatase (n-C18:1), EC 3.6.1.26
   CDP-1,2-dioctadec-11-enoylglycerol + H2O → CMP + 2 H+ + 1,2-dioctadec-11-enoyl-sn-glycerol 3-phosphate  (cytosol)
   Genes: B397_RS12600

87. Phosphatidylglycerol synthase (n-C18:1), EC 2.7.8.5
   CDP-1,2-dioctadec-11-enoylglycerol + Glycerol 3-phosphate → CMP + H+ + Phosphatidylglycerophosphate (dioctadec-11-enoyl, n-C18:1)  (cytosol)
   Genes: B397_RS12320

88. phosphatidylglycerol phosphate phosphatase (n-C18:1), EC 3.1.3.27
   H2O + Phosphatidylglycerophosphate (dioctadec-11-enoyl, n-C18:1) → Phosphatidylglycerol (dioctadec-11-enoyl, n-C18:1) + phosphate  (cytosol)
   Genes: B397_RS14115 or B397_RS17675

89. Phosphatidylserine syntase (n-C18:1), EC 2.7.8.8
   CDP-1,2-dioctadec-11-enoylglycerol + L-serine → CMP + H+ + phosphatidylserine (dioctadec-11-enoyl, n-C18:1)  (cytosol)
   Genes: B397_RS09430

90. Phosphatidylserine decarboxylase (n-C18:1), EC 4.1.1.65
   H+ + phosphatidylserine (dioctadec-11-enoyl, n-C18:1) → CO2 + phosphatidylethanolamine (dioctadec-11-enoyl, n-C18:1)  (cytosol)
   Genes: B397_RS01745

91. Lysophospholipase L1 (2-acylglycerophosphotidate, n-C18:1), EC 3.1.1.5
   1-octadec-11-enoyl-sn-glycerol 3-phosphate + H2O → Glycerol 3-phosphate + H+ + octadecenoate (n-C18:1)  (cytosol)
   Genes: B397_RS13055

92. anteisopentadecanoyl-glycerol-3-phosphate O-acyltransferase, EC 2.3.1.15
   fa4coa,Anteiso-C15:0 CoA Anteisopentadecanoyl-CoA + Glycerol 3-phosphate + H+ → 1-anteisopentadecanoyl-sn-glycerol 3-phosphate (12-methyl-tetradecanoyl, anteiso-C15) + CoA  (cytosol)
   Genes: B397_RS11270 or (B397_RS07435 and B397_RS22980)

93. anteisopentadecanoyl-1-acylglycerol-3-phosphate O-acyltransferase, EC 2.3.1.51
   1-anteisopentadecanoyl-sn-glycerol 3-phosphate (12-methyl-tetradecanoyl, anteiso-C15) + fa4coa,Anteiso-C15:0 CoA Anteisopentadecanoyl-CoA → CoA + H+ + 1,2-dianteisopentadecanoyl-sn-glycerol 3-phosphate (12-methyl-tetradecanoyl, anteiso-C15)  (cytosol)
   Genes: B397_RS07615

94. anteisopentadecanoyl-phosphatidate cytidylyltransferase, EC 2.7.7.41
   CTP + H+ + 1,2-dianteisopentadecanoyl-sn-glycerol 3-phosphate (12-methyl-tetradecanoyl, anteiso-C15) → CDP-1,2-dianteisopentadecanoylglycerol (12-methyl-tetradecanoyl, anteiso-C15) + Diphosphate  (cytosol)
   Genes: B397_RS19870

95. anteisopentadecanoyl-CDPdiacylglycerolsn-glycerol-3-phosphate 3-phosphatidyltransferase, EC 2.7.8.5
   CDP-1,2-dianteisopentadecanoylglycerol (12-methyl-tetradecanoyl, anteiso-C15) + Glycerol 3-phosphate → CMP + H+ + Phosphatidylglycerophosphate (12-methyl-tetradecanoyl, anteiso-C15)  (cytosol)
   Genes: B397_RS12320

96. anteisopentadecanoyl-Phosphatidylglycerophosphate phosphohydrolase, EC 3.1.3.27
   H2O + Phosphatidylglycerophosphate (12-methyl-tetradecanoyl, anteiso-C15) → Phosphatidylglycerol (12-methyl-tetradecanoyl, anteiso-C15) + phosphate  (cytosol)
   Genes: B397_RS14115 or B397_RS17675

97. anteisopentadecanoyl-CDPdiacylglycerol-serine O-phosphatidyltransferase, EC 2.7.8.8
   CDP-1,2-dianteisopentadecanoylglycerol (12-methyl-tetradecanoyl, anteiso-C15) + L-serine → CMP + H+ + Phosphatidylserine (12-methyl-tetradecanoyl, anteiso-C15)  (cytosol)
   Genes: B397_RS09430

98. anteisopentadecanoyl-phosphatidylserine decarboxylase, EC 4.1.1.65
   H+ + Phosphatidylserine (12-methyl-tetradecanoyl, anteiso-C15) → CO2 + Phosphatidylethanolamine (12-methyl-tetradecanoyl, anteiso-C15)  (cytosol)
   Genes: B397_RS01745

99. anteisoheptadecanoyl-glycerol-3-phosphate O-acyltransferase, EC 2.3.1.15
   fa12coa,Anteiso-C17:0 CoA Anteisoheptadecanoyl-CoA + Glycerol 3-phosphate → 1-anteisoheptadecanoyl-sn-glycerol 3-phosphate (14-methyl-hexadecanoyl, anteiso-C17) + CoA  (cytosol)
   Genes: B397_RS11270 or (B397_RS22980 and B397_RS07435)

100. anteisoheptadecanoyl-1-acylglycerol-3-phosphate O-acyltransferase, EC 2.3.1.51
   1-anteisoheptadecanoyl-sn-glycerol 3-phosphate (14-methyl-hexadecanoyl, anteiso-C17) + fa12coa,Anteiso-C17:0 CoA Anteisoheptadecanoyl-CoA → CoA + 1,2-dianteisoheptadecanoyl-sn-glycerol 3-phosphate (14-methyl-hexadecanoyl, anteiso-C17)  (cytosol)
   Genes: B397_RS07615